One subsystem of L_lactis_NZ9000 (DriesClose/Validation-PaRMMoSaHN), a genome-scale metabolic model of an organism or community that the file does not name: 36 reactions and 15 genes.

reaction | equation | compartment | EC | gene rule | PMID
Ethanol:NAD+ oxidoreductase | NAD + Ethanol <-> H+ + NADH + Acetaldehyde | cytosol | 1.1.1.1 | KDHFCO_04990 or KDHFCO_12640 | -
Glycerol:NAD+ oxidoreductase | NAD + Glycerol <-> H+ + NADH + D-Glyceraldehyde | cytosol | 1.1.1.1 | KDHFCO_01455 or KDHFCO_01865 or KDHFCO_04990 or KDHFCO_06540 or KDHFCO_10675 or KDHFCO_12640 | -
Retinol:NAD+ oxidoreductase | NAD + Retinol <-> H+ + NADH + Retinal | cytosol | 1.1.1.1 | KDHFCO_00495 or KDHFCO_04990 or KDHFCO_12640 | -
Propane-1,3-diol:NAD+ 1-oxidoreductase | H+ + NADH + Propanal <-> NAD + Optal | cytosol | 1.1.1.1 | KDHFCO_04990 or KDHFCO_12640 | -
Phenylethylalcohol:NAD+ oxidoreductase | NAD + 2-phenylethanol <-> H+ + NADH + alpha-Tolualdehyde | cytosol | 1.1.1.1 | KDHFCO_04990 or KDHFCO_12640 | -
4-Hydroxyphenylethanol:NAD+ oxidoreductase | NAD + Tyrosol <-> H+ + NADH + 4-Hydroxyphenylacetaldehyde | cytosol | 1.1.1.1 | KDHFCO_04990 or KDHFCO_12640 | -
rxn03282 | NAD + 5beta-Cholestane-3alpha,7alpha,26-triol <-> H+ + NADH + 3alpha,7alpha-Dihydroxy-5beta-cholestan-26-al | cytosol | 1.1.1.1 | KDHFCO_04990 or KDHFCO_12640 | -
3,4-Dihydroxyphenylethyleneglycol:NAD+ oxidoreductase | NAD + 3,4-Dihydroxyphenylethyleneglycol <-> H+ + NADH + 3,4-Dihydroxymandelaldehyde | cytosol | 1.1.1.1 | KDHFCO_04990 or KDHFCO_12640 | -
3-Methylbutanol:NAD(P) oxidoreductase | NAD + Isoamyl alcohol <-> H+ + NADH + 3-Methylbutanal | cytosol | 1.1.1.1 | KDHFCO_04990 or KDHFCO_12640 | -
1-hydroxymethylnaphthalene:NAD+ oxidoreductase | NAD + 1-Naphthalenemethanol <-> H+ + NADH + 1-Naphthaldehyde | cytosol | 1.1.1.1 | KDHFCO_04990 or KDHFCO_12640 | -
(2-naphthyl)methanol:NAD+ oxidoreductase | NAD + (2-Naphthyl)methanol <-> H+ + NADH + 2-Naphthaldehyde | cytosol | 1.1.1.1 | KDHFCO_04990 or KDHFCO_12640 | -
Trichloroethanol:NAD+ oxidoreductase | H+ + NADH + Chloral hydrate -> H2O + NAD + Trichloroethanol | cytosol | 1.1.1.1 | KDHFCO_04990 or KDHFCO_12640 | -
alcophosphamide:NAD+ oxidoreductase | H+ + NADH + Aldophosphamide <-> NAD + Alcophosphamide | cytosol | 1.1.1.1 | KDHFCO_04990 or KDHFCO_12640 | -
2-phenyl-1,3-propanediol monocarbamate:NAD+ oxidoreductase | NAD + 2-Phenyl-1,3-propanediol monocarbamate <-> H+ + NADH + 3-Carbamoyl-2-phenylpropionaldehyde | cytosol | 1.1.1.1 | KDHFCO_04990 or KDHFCO_12640 | -
4-hydroxy-5-phenyltetrahydro-1,3-oxazin-2-one:NAD+ oxidoreductase | NAD + 4-Hydroxy-5-phenyltetrahydro-1,3-oxazin-2-one <-> H+ + NADH + 5-Phenyl-1,3-oxazinane-2,4-dione | cytosol | 1.1.1.1 | KDHFCO_04990 or KDHFCO_12640 | -
trans-3-Chloro-2-propene-1-ol:NAD+ oxidoreductase | NAD + trans-3-Chloro-2-propene-1-ol <-> H+ + NADH + 3-Chloroallyl aldehyde | cytosol | 1.1.1.1 | KDHFCO_04990 or KDHFCO_12640 | -
cis-3-Chloro-2-propene-1-ol:NAD+ oxidoreductase | NAD + cis-3-Chloro-2-propene-1-ol <-> H+ + NADH + cis-3-Chloroallyl aldehyde | cytosol | 1.1.1.1 | KDHFCO_04990 or KDHFCO_12640 | -
(R)-2,3-Dihydroxy-3-methylbutanoate:NADP+ oxidoreductase (isomerizing) | NADP + (2R)-2,3-dihydroxy-3-methylbutanoate <-> H+ + NADPH + (2S)-2-hydroxy-2-methyl-3-oxobutanoate | cytosol | 1.1.1.86, 1.1.1.89 | KDHFCO_06680 | -
(S)-2-Acetolactate pyruvate-lyase (carboxylating) | TPP + (2S)-2-hydroxy-2-methyl-3-oxobutanoate <-> Pyruvate + 2-Hydroxyethyl-ThPP | cytosol | 2.2.1.6, 4.1.3.18 | KDHFCO_06685 and (KDHFCO_06690 or KDHFCO_06850 or KDHFCO_12040) | -
pyruvate:pyruvate acetaldehydetransferase (decarboxylating) | H+ + 2 Pyruvate -> CO2 + ALCTT | cytosol | 2.2.1.6, 4.1.3.18 | KDHFCO_06685 and (KDHFCO_06690 or KDHFCO_06850 or KDHFCO_12040) | -
2-Acetolactate pyruvate-lyase (carboxylating) | ALCTT + TPP <-> Pyruvate + 2-Hydroxyethyl-ThPP | cytosol | 2.2.1.6, 4.1.3.18 | KDHFCO_06685 and (KDHFCO_06690 or KDHFCO_06850 or KDHFCO_12040) | -
pyruvate:thiamin diphosphate acetaldehydetransferase (decarboxylating) | H+ + Pyruvate + TPP -> CO2 + 2-Hydroxyethyl-ThPP | cytosol | 2.2.1.6, 4.1.3.18 | KDHFCO_00395 and (KDHFCO_00400 or KDHFCO_06685) and (KDHFCO_06690 or KDHFCO_06850 or KDHFCO_12040) | -
(S)-2-Aceto-2-hydroxybutanoate pyruvate-lyase (carboxylating) | 2-Hydroxyethyl-ThPP + 2-Oxobutyrate <-> TPP + 2-Aceto-2-hydroxybutanoate | cytosol | 2.2.1.6, 4.1.3.18 | KDHFCO_06685 and (KDHFCO_06690 or KDHFCO_06850 or KDHFCO_12040) | -
(S)-2-Aceto-2-hydroxybutanoate:NADP+ oxidoreductase (isomerizing) | 2-Aceto-2-hydroxybutanoate <-> (R)-3-Hydroxy-3-methyl-2-oxopentanoate | cytosol | 1.1.1.86, 1.1.1.89 | KDHFCO_06680 | -
(R)-2,3-Dihydroxy-3-methylpentanoate:NADP+ oxidoreductase (isomerizing) | NADP + 2,3-Dihydroxy-3-methylvalerate <-> H+ + NADPH + (R)-3-Hydroxy-3-methyl-2-oxopentanoate | cytosol | 1.1.1.86, 1.1.1.89 | KDHFCO_06680 | -
ketol-acid reductoisomerase (2-Acetolactate) | H+ + NADPH + 2-Aceto-2-hydroxybutanoate <-> NADP + 2,3-Dihydroxy-3-methylvalerate | cytosol | 1.1.1.86, 1.1.1.89 | KDHFCO_06680 | -
(R)-2,3-Dihydroxy-3-methylpentanoate hydro-lyase | 2,3-Dihydroxy-3-methylvalerate -> H2O + 3MOP | cytosol | 4.2.1.9 | KDHFCO_06695 | -
(3S)-3-Methyl-2-oxopentanoate carboxy-lyase | H+ + 3MOP -> CO2 + 2-Methylbutanal | cytosol | 4.1.1.72 | - | -
dihydroxy-acid dehydratase (2,3-dihydroxy-3-methylpentanoate) | 2,3-Dihydroxy-3-methylvalerate -> H2O + (R)-2-Oxo-3-methylpentanoate | cytosol | 4.2.1.9 | KDHFCO_06695 | -
pyruvate:2-oxobutanoate acetaldehydetransferase (decarboxylating) | H+ + Pyruvate + 2-Oxobutyrate -> CO2 + 2-Aceto-2-hydroxybutanoate | cytosol | 2.2.1.6, 4.1.3.18 | KDHFCO_06685 and (KDHFCO_06690 or KDHFCO_06850 or KDHFCO_12040) | -
pyruvate:pyruvate acetaldehydetransferase (decarboxylating) | H+ + 2 Pyruvate -> CO2 + (2S)-2-hydroxy-2-methyl-3-oxobutanoate | cytosol | 2.2.1.6, 4.1.3.18 | KDHFCO_06685 and (KDHFCO_06690 or KDHFCO_06850 or KDHFCO_12040) | -
(S)-2-Acetolactate methylmutase | (2S)-2-hydroxy-2-methyl-3-oxobutanoate <-> 2-Oxo-3-hydroxyisovalerate | cytosol | 1.1.1.86, 1.1.1.89 | KDHFCO_06680 | -
(R)-2,3-Dihydroxy-3-methylbutanoate:NADP+ oxidoreductase (isomerizing) | NADP + 2,3-Dihydroxy-isovalerate <-> H+ + NADPH + 2-Oxo-3-hydroxyisovalerate | cytosol | 1.1.1.86, 1.1.1.89 | KDHFCO_06680 | -
2,3-Dihydroxy-3-methylbutanoate:NADP+ oxidoreductase (isomerizing) | H+ + ALCTT + NADPH -> NADP + 2,3-Dihydroxy-isovalerate | cytosol | 1.1.1.86, 1.1.1.89 | KDHFCO_06680 | -
2,3-Dihydroxy-3-methylbutanoate hydro-lyase | 2,3-Dihydroxy-isovalerate -> H2O + 3-Methyl-2-oxobutanoate | cytosol | 4.2.1.9 | KDHFCO_06695 | -
(R)-2,3-Dihydroxy-3-methylbutanoate hydro-lyase | (2R)-2,3-dihydroxy-3-methylbutanoate -> H2O + 3-Methyl-2-oxobutanoate | cytosol | 4.2.1.9 | KDHFCO_06695 | -

Genes: KDHFCO_06685, KDHFCO_06690, KDHFCO_06850, KDHFCO_12040, KDHFCO_00395, KDHFCO_00400, KDHFCO_04990, KDHFCO_12640, KDHFCO_01455, KDHFCO_01865, KDHFCO_06540, KDHFCO_10675, KDHFCO_06695, KDHFCO_00495, KDHFCO_06680

Subsystem: pyruvate fermentation to isobutanol (engineered)